A KEGG organism pathway
Organism: Hymenobacter sp. BT18 (Prokaryotes > Bacteria > Bacteroidota > Hymenobacter)
Genes are placed on KEGG's reference pathway by orthology. The organism may not use every step.

[Reaction sequence 1]
(1) Acetyl-[acyl-carrier protein] + Malonyl-[acyl-carrier protein] => Acetoacetyl-[acp]. Acetyl-[acyl-carrier protein] + Malonyl-[acyl-carrier protein] <=> Acetoacetyl-[acp] + CO2 + Acyl-carrier protein (R04355, EC 2.3.1.179). Catalysed by 3-oxoacyl-[acyl-carrier-protein] synthase II: fabF (HER32_15110), HER32_04105.
(2) Acetoacetyl-[acp] <=> (3R)-3-Hydroxybutanoyl-[acyl-carrier protein]. (3R)-3-Hydroxybutanoyl-[acyl-carrier protein] + NADP+ <=> Acetoacetyl-[acp] + NADPH + H+ (R04533, EC 1.1.1.100). Catalysed by 3-oxoacyl-[acyl-carrier protein] reductase: HER32_09570, fabG (HER32_16365), HER32_18175.
(3) (3R)-3-Hydroxybutanoyl-[acyl-carrier protein] <=> But-2-enoyl-[acyl-carrier protein]. (3R)-3-Hydroxybutanoyl-[acyl-carrier protein] <=> But-2-enoyl-[acyl-carrier protein] + H2O (R04428, EC 4.2.1.59). Catalysed by UDP-3-O-[3-hydroxymyristoyl] N-acetylglucosamine deacetylase / 3-hydroxyacyl-[acyl-carrier-protein] dehydratase: HER32_19490.
(4) But-2-enoyl-[acyl-carrier protein] <=> Butyryl-[acp]. Butyryl-[acp] + NAD+ <=> But-2-enoyl-[acyl-carrier protein] + NADH + H+ (R04429, EC 1.3.1.9). Catalysed by enoyl-[acyl-carrier protein] reductase I: HER32_15765. Alternatively: Butyryl-[acp] + NADP+ <=> But-2-enoyl-[acyl-carrier protein] + NADPH + H+ (R04430, EC 1.3.1.10). Catalysed by enoyl-[acyl-carrier protein] reductase I: HER32_15765.
(5) Butyryl-[acp] + Malonyl-[acyl-carrier protein] => 3-Oxohexanoyl-[acp]. Butyryl-[acp] + Malonyl-[acyl-carrier protein] <=> 3-Oxohexanoyl-[acp] + CO2 + Acyl-carrier protein (R04952, EC 2.3.1.179). Catalysed by 3-oxoacyl-[acyl-carrier-protein] synthase II: fabF, HER32_04105.
(6) 3-Oxohexanoyl-[acp] <=> (3R)-3-Hydroxyhexanoyl-[acyl-carrier protein]. (3R)-3-Hydroxyhexanoyl-[acyl-carrier protein] + NADP+ <=> 3-Oxohexanoyl-[acp] + NADPH + H+ (R04953, EC 1.1.1.100). Catalysed by 3-oxoacyl-[acyl-carrier protein] reductase: HER32_09570, fabG, HER32_18175.
(7) (3R)-3-Hydroxyhexanoyl-[acyl-carrier protein] <=> trans-Hex-2-enoyl-[acp]. (3R)-3-Hydroxyhexanoyl-[acyl-carrier protein] <=> trans-Hex-2-enoyl-[acp] + H2O (R04954, EC 4.2.1.59). Catalysed by UDP-3-O-[3-hydroxymyristoyl] N-acetylglucosamine deacetylase / 3-hydroxyacyl-[acyl-carrier-protein] dehydratase: HER32_19490.
(8) trans-Hex-2-enoyl-[acp] <=> Hexanoyl-[acp]. Hexanoyl-[acp] + NAD+ <=> trans-Hex-2-enoyl-[acp] + NADH + H+ (R04955, EC 1.3.1.9). Catalysed by enoyl-[acyl-carrier protein] reductase I: HER32_15765. Alternatively: Hexanoyl-[acp] + NADP+ <=> trans-Hex-2-enoyl-[acp] + NADPH + H+ (R04956, EC 1.3.1.10). Catalysed by enoyl-[acyl-carrier protein] reductase I: HER32_15765.
(9) Hexanoyl-[acp] + Malonyl-[acyl-carrier protein] => 3-Oxooctanoyl-[acp]. Hexanoyl-[acp] + Malonyl-[acyl-carrier protein] <=> 3-Oxooctanoyl-[acp] + CO2 + Acyl-carrier protein (R04957, EC 2.3.1.179). Catalysed by 3-oxoacyl-[acyl-carrier-protein] synthase II: fabF, HER32_04105.
(10) 3-Oxooctanoyl-[acp] <=> (3R)-3-Hydroxyoctanoyl-[acyl-carrier protein]. (3R)-3-Hydroxyoctanoyl-[acyl-carrier protein] + NADP+ <=> 3-Oxooctanoyl-[acp] + NADPH + H+ (R04536, EC 1.1.1.100). Catalysed by 3-oxoacyl-[acyl-carrier protein] reductase: HER32_09570, fabG, HER32_18175.
(11) (3R)-3-Hydroxyoctanoyl-[acyl-carrier protein] <=> trans-Oct-2-enoyl-[acp]. (3R)-3-Hydroxyoctanoyl-[acyl-carrier protein] <=> trans-Oct-2-enoyl-[acp] + H2O (R04537, EC 4.2.1.59). Catalysed by UDP-3-O-[3-hydroxymyristoyl] N-acetylglucosamine deacetylase / 3-hydroxyacyl-[acyl-carrier-protein] dehydratase: HER32_19490.
(12) trans-Oct-2-enoyl-[acp] <=> Octanoyl-[acp]. Octanoyl-[acp] + NAD+ <=> trans-Oct-2-enoyl-[acp] + NADH + H+ (R04958, EC 1.3.1.9). Catalysed by enoyl-[acyl-carrier protein] reductase I: HER32_15765. Alternatively: Octanoyl-[acp] + NADP+ <=> trans-Oct-2-enoyl-[acp] + NADPH + H+ (R04959, EC 1.3.1.10). Catalysed by enoyl-[acyl-carrier protein] reductase I: HER32_15765.
(13) Octanoyl-[acp] + Malonyl-[acyl-carrier protein] => 3-Oxodecanoyl-[acp]. Octanoyl-[acp] + Malonyl-[acyl-carrier protein] <=> 3-Oxodecanoyl-[acp] + CO2 + Acyl-carrier protein (R04960, EC 2.3.1.179). Catalysed by 3-oxoacyl-[acyl-carrier-protein] synthase II: fabF, HER32_04105.
(14) 3-Oxodecanoyl-[acp] <=> (3R)-3-Hydroxydecanoyl-[acyl-carrier protein]. (3R)-3-Hydroxydecanoyl-[acyl-carrier protein] + NADP+ <=> 3-Oxodecanoyl-[acp] + NADPH (R04534, EC 1.1.1.100). Catalysed by 3-oxoacyl-[acyl-carrier protein] reductase: HER32_09570, fabG, HER32_18175.
(15) (3R)-3-Hydroxydecanoyl-[acyl-carrier protein] <=> trans-Dec-2-enoyl-[acp]. (3R)-3-Hydroxydecanoyl-[acyl-carrier protein] <=> trans-Dec-2-enoyl-[acp] + H2O (R04535, EC 4.2.1.59). Catalysed by UDP-3-O-[3-hydroxymyristoyl] N-acetylglucosamine deacetylase / 3-hydroxyacyl-[acyl-carrier-protein] dehydratase: HER32_19490.
(16) trans-Dec-2-enoyl-[acp] <=> Decanoyl-[acp]. Decanoyl-[acp] + NAD+ <=> trans-Dec-2-enoyl-[acp] + NADH + H+ (R04961, EC 1.3.1.9). Catalysed by enoyl-[acyl-carrier protein] reductase I: HER32_15765. Alternatively: Decanoyl-[acp] + NADP+ <=> trans-Dec-2-enoyl-[acp] + NADPH + H+ (R04962, EC 1.3.1.10). Catalysed by enoyl-[acyl-carrier protein] reductase I: HER32_15765.
(17) Decanoyl-[acp] + Malonyl-[acyl-carrier protein] => 3-Oxododecanoyl-[acp]. Decanoyl-[acp] + Malonyl-[acyl-carrier protein] <=> 3-Oxododecanoyl-[acp] + CO2 + Acyl-carrier protein (R04963, EC 2.3.1.179). Catalysed by 3-oxoacyl-[acyl-carrier-protein] synthase II: fabF, HER32_04105.
(18) 3-Oxododecanoyl-[acp] <=> (3R)-3-Hydroxydodecanoyl-[acyl-carrier protein]. (3R)-3-Hydroxydodecanoyl-[acyl-carrier protein] + NADP+ <=> 3-Oxododecanoyl-[acp] + NADPH + H+ (R04964, EC 1.1.1.100). Catalysed by 3-oxoacyl-[acyl-carrier protein] reductase: HER32_09570, fabG, HER32_18175.
(19) (3R)-3-Hydroxydodecanoyl-[acyl-carrier protein] <=> trans-Dodec-2-enoyl-[acp]. (3R)-3-Hydroxydodecanoyl-[acyl-carrier protein] <=> trans-Dodec-2-enoyl-[acp] + H2O (R04965, EC 4.2.1.59). Catalysed by UDP-3-O-[3-hydroxymyristoyl] N-acetylglucosamine deacetylase / 3-hydroxyacyl-[acyl-carrier-protein] dehydratase: HER32_19490.
(20) trans-Dodec-2-enoyl-[acp] <=> Dodecanoyl-[acyl-carrier protein]. Dodecanoyl-[acyl-carrier protein] + NAD+ <=> trans-Dodec-2-enoyl-[acp] + NADH + H+ (R04724, EC 1.3.1.9). Catalysed by enoyl-[acyl-carrier protein] reductase I: HER32_15765. Alternatively: Dodecanoyl-[acyl-carrier protein] + NADP+ <=> trans-Dodec-2-enoyl-[acp] + NADPH + H+ (R04725, EC 1.3.1.10). Catalysed by enoyl-[acyl-carrier protein] reductase I: HER32_15765.
(21) Dodecanoyl-[acyl-carrier protein] + Malonyl-[acyl-carrier protein] => 3-Oxotetradecanoyl-[acp]. Dodecanoyl-[acyl-carrier protein] + Malonyl-[acyl-carrier protein] <=> 3-Oxotetradecanoyl-[acp] + CO2 + Acyl-carrier protein (R04726, EC 2.3.1.179). Catalysed by 3-oxoacyl-[acyl-carrier-protein] synthase II: fabF, HER32_04105.
(22) 3-Oxotetradecanoyl-[acp] <=> (3R)-3-Hydroxytetradecanoyl-[acyl-carrier protein]. (3R)-3-Hydroxytetradecanoyl-[acyl-carrier protein] + NADP+ <=> 3-Oxotetradecanoyl-[acp] + NADPH + H+ (R04566, EC 1.1.1.100). Catalysed by 3-oxoacyl-[acyl-carrier protein] reductase: HER32_09570, fabG, HER32_18175.
(23) (3R)-3-Hydroxytetradecanoyl-[acyl-carrier protein] <=> trans-Tetradec-2-enoyl-[acp]. (3R)-3-Hydroxytetradecanoyl-[acyl-carrier protein] <=> trans-Tetradec-2-enoyl-[acp] + H2O (R04568, EC 4.2.1.59). Catalysed by UDP-3-O-[3-hydroxymyristoyl] N-acetylglucosamine deacetylase / 3-hydroxyacyl-[acyl-carrier-protein] dehydratase: HER32_19490.
(24) trans-Tetradec-2-enoyl-[acp] <=> Tetradecanoyl-[acp]. Tetradecanoyl-[acp] + NAD+ <=> trans-Tetradec-2-enoyl-[acp] + NADH + H+ (R04966, EC 1.3.1.9). Catalysed by enoyl-[acyl-carrier protein] reductase I: HER32_15765. Alternatively: Tetradecanoyl-[acp] + NADP+ <=> trans-Tetradec-2-enoyl-[acp] + NADPH + H+ (R04967, EC 1.3.1.10). Catalysed by enoyl-[acyl-carrier protein] reductase I: HER32_15765.
(25) Tetradecanoyl-[acp] + Malonyl-[acyl-carrier protein] => 3-Oxohexadecanoyl-[acp]. Tetradecanoyl-[acp] + Malonyl-[acyl-carrier protein] <=> 3-Oxohexadecanoyl-[acp] + CO2 + Acyl-carrier protein (R04968, EC 2.3.1.179). Catalysed by 3-oxoacyl-[acyl-carrier-protein] synthase II: fabF, HER32_04105.
(26) 3-Oxohexadecanoyl-[acp] <=> (3R)-3-Hydroxypalmitoyl-[acyl-carrier protein]. (3R)-3-Hydroxypalmitoyl-[acyl-carrier protein] + NADP+ <=> 3-Oxohexadecanoyl-[acp] + NADPH + H+ (R04543, EC 1.1.1.100). Catalysed by 3-oxoacyl-[acyl-carrier protein] reductase: HER32_09570, fabG, HER32_18175.
(27) (3R)-3-Hydroxypalmitoyl-[acyl-carrier protein] <=> trans-Hexadec-2-enoyl-[acp]. (3R)-3-Hydroxypalmitoyl-[acyl-carrier protein] <=> trans-Hexadec-2-enoyl-[acp] + H2O (R04544, EC 4.2.1.59). Catalysed by UDP-3-O-[3-hydroxymyristoyl] N-acetylglucosamine deacetylase / 3-hydroxyacyl-[acyl-carrier-protein] dehydratase: HER32_19490.
(28) trans-Hexadec-2-enoyl-[acp] <=> Hexadecanoyl-[acp]. Hexadecanoyl-[acp] + NAD+ <=> trans-Hexadec-2-enoyl-[acp] + NADH + H+ (R04969, EC 1.3.1.9). Catalysed by enoyl-[acyl-carrier protein] reductase I: HER32_15765. Alternatively: Hexadecanoyl-[acp] + NADP+ <=> trans-Hexadec-2-enoyl-[acp] + NADPH + H+ (R04970, EC 1.3.1.10). Catalysed by enoyl-[acyl-carrier protein] reductase I: HER32_15765.

[Reaction sequence 2 (genes listed for only part of it)]
(1) Acetyl-CoA <=> Malonyl-CoA. ATP + Acetyl-CoA + HCO3- <=> ADP + Orthophosphate + Malonyl-CoA (R00742, EC 6.4.1.2). Catalysed by acetyl-CoA carboxylase, biotin carboxylase subunit: accC (HER32_18865), accC (HER32_00445); acetyl-CoA carboxylase carboxyl transferase subunit alpha: HER32_01620; acetyl-CoA carboxylase carboxyl transferase subunit beta: HER32_06500; acetyl-CoA carboxylase biotin carboxyl carrier protein: accB (HER32_18870).
(2) Malonyl-CoA => Malonyl-[acyl-carrier protein]. Malonyl-CoA + Acyl-carrier protein <=> CoA + Malonyl-[acyl-carrier protein] (R01626, EC 2.3.1.39). Catalysed by [acyl-carrier-protein] S-malonyltransferase: HER32_14995, fabD (HER32_17115).
(3) From the substrate of step 1: Acetyl-CoA => Acetyl-[acyl-carrier protein]. Reaction R01624. No gene is listed for this step.
(4) Acetyl-[acyl-carrier protein] + Malonyl-[acyl-carrier protein] => Acetoacetyl-[acp]. Reaction R04355 (fabF, HER32_04105), as in step 1 of reaction sequence 1.
  Alternative to steps 3-4: Acetyl-CoA + Malonyl-[acyl-carrier protein] => Acetoacetyl-[acp]. Acetyl-CoA + Malonyl-[acyl-carrier protein] <=> Acetoacetyl-[acp] + CoA + CO2 (R10707, EC 2.3.1.180). Catalysed by 3-oxoacyl-[acyl-carrier-protein] synthase III: HER32_11345, HER32_18880, HER32_20130, HER32_07465.

[Further reactions]
  Hexadecanoic acid => Palmitoyl-CoA. ATP + Hexadecanoic acid + CoA <=> AMP + Palmitoyl-CoA + Diphosphate (R01280, EC 6.2.1.3). Catalysed by long-chain-fatty-acid---CoA ligase: HER32_12985.
  Acyl-[acyl-carrier protein] + Malonyl-[acyl-carrier protein] => 3-Oxoacyl-[acyl-carrier protein]. Acyl-[acyl-carrier protein] + Malonyl-[acyl-carrier protein] <=> 3-Oxoacyl-[acyl-carrier protein] + CO2 + Acyl-carrier protein (R02768, EC 2.3.1.179). Catalysed by 3-oxoacyl-[acyl-carrier-protein] synthase II: fabF, HER32_04105.
  3-Oxoacyl-[acyl-carrier protein] <=> (3R)-3-Hydroxyacyl-[acyl-carrier protein]. (3R)-3-Hydroxyacyl-[acyl-carrier protein] + NADP+ <=> 3-Oxoacyl-[acyl-carrier protein] + NADPH + H+ (R02767, EC 1.1.1.100). Catalysed by 3-oxoacyl-[acyl-carrier protein] reductase: HER32_09570, fabG, HER32_18175.
  (3R)-3-Hydroxyacyl-[acyl-carrier protein] <=> trans-2,3-Dehydroacyl-[acyl-carrier protein]. (3R)-3-Hydroxyacyl-[acyl-carrier protein] <=> trans-2,3-Dehydroacyl-[acyl-carrier protein] + H2O (R10208, EC 4.2.1.59). Catalysed by UDP-3-O-[3-hydroxymyristoyl] N-acetylglucosamine deacetylase / 3-hydroxyacyl-[acyl-carrier-protein] dehydratase: HER32_19490.
  trans-2,3-Dehydroacyl-[acyl-carrier protein] <=> Acyl-[acyl-carrier protein]. Acyl-[acyl-carrier protein] + NAD+ <=> trans-2,3-Dehydroacyl-[acyl-carrier protein] + NADH + H+ (R01403, EC 1.3.1.9). Catalysed by enoyl-[acyl-carrier protein] reductase I: HER32_15765.
  trans-2,3-Dehydroacyl-[acyl-carrier protein] <=> Acyl-[acyl-carrier protein]. Acyl-[acyl-carrier protein] + NADP+ <=> trans-2,3-Dehydroacyl-[acyl-carrier protein] + NADPH + H+ (R01404, EC 1.3.1.10). Catalysed by enoyl-[acyl-carrier protein] reductase I: HER32_15765.
  Hexadecanoyl-[acp] + Malonyl-[acyl-carrier protein] => 3-Oxostearoyl-[acp]. Hexadecanoyl-[acp] + Malonyl-[acyl-carrier protein] <=> 3-Oxostearoyl-[acp] + Acyl-carrier protein + CO2 (R07762, EC 2.3.1.179). Catalysed by 3-oxoacyl-[acyl-carrier-protein] synthase II: fabF, HER32_04105.
  3-Oxostearoyl-[acp] <=> (3R)-3-Hydroxyoctadecanoyl-[acyl-carrier protein]. 3-Oxostearoyl-[acp] + NADPH + H+ <=> (3R)-3-Hydroxyoctadecanoyl-[acyl-carrier protein] + NADP+ (R07763, EC 1.1.1.100). Catalysed by 3-oxoacyl-[acyl-carrier protein] reductase: HER32_09570, fabG, HER32_18175.
  (2E)-Octadecenoyl-[acp] <=> Octadecanoyl-[acyl-carrier protein]. (2E)-Octadecenoyl-[acp] + NADH + H+ <=> Octadecanoyl-[acyl-carrier protein] + NAD+ (R07765, EC 1.3.1.9). Catalysed by enoyl-[acyl-carrier protein] reductase I: HER32_15765.
  Octadecanoyl-[acyl-carrier protein] => Oleoyl-[acyl-carrier protein]. Octadecanoyl-[acyl-carrier protein] + 2 Reduced ferredoxin + Oxygen + 2 H+ <=> Oleoyl-[acyl-carrier protein] + 2 Oxidized ferredoxin + 2 H2O (R03370, EC 1.14.19.2). Catalysed by acyl-[acyl-carrier protein] desaturase: HER32_19175.
  Hexadecanoyl-[acp] => Hexadecenoyl-[acyl-carrier protein]. Hexadecanoyl-[acp] + 2 Reduced ferredoxin + Oxygen + 2 H+ <=> Hexadecenoyl-[acyl-carrier protein] + 2 Oxidized ferredoxin + 2 H2O (R08161, EC 1.14.19.2). Catalysed by acyl-[acyl-carrier protein] desaturase: HER32_19175.
  Long-chain fatty acid => Long-chain acyl-CoA. ATP + Long-chain fatty acid + CoA <=> AMP + Diphosphate + Long-chain acyl-CoA (R00390, EC 6.2.1.3). Catalysed by long-chain-fatty-acid---CoA ligase: HER32_12985.

[Other genes on the map]
  HER32_12635: acyl carrier protein [K02078]
  HER32_15105: acyl carrier protein [K02078]

Name of this pathway: Fatty acid biosynthesis - Hymenobacter sp. BT18
KEGG pathway hrs00061
Class: Metabolism > Lipid metabolism

[Modules complete in this genome]
  beta-Oxidation, acyl-CoA synthesis (M00086)
  Fatty acid biosynthesis, initiation (M00082)
  Fatty acid biosynthesis, elongation (M00083)
